A KEGG organism pathway
Organism: Leclercia sp. J807 (Prokaryotes > Bacteria > Enterobacteria > Leclercia)
The steps and any description are KEGG's general ones. This genome's genes are matched to them by orthology.

Reaction sequence 1:
(1) L-Glutamate => N-Acetyl-L-glutamate. Acetyl-CoA + L-Glutamate <=> CoA + N-Acetyl-L-glutamate (R00259, EC 2.3.1.1). Catalysed by amino-acid N-acetyltransferase: GNG26_17885.
(2) N-Acetyl-L-glutamate => N-Acetyl-L-glutamate 5-phosphate. ATP + N-Acetyl-L-glutamate <=> ADP + N-Acetyl-L-glutamate 5-phosphate (R02649, EC 2.7.2.8). Catalysed by acetylglutamate kinase: argB (GNG26_21550).
(3) N-Acetyl-L-glutamate 5-phosphate => N-Acetyl-L-glutamate 5-semialdehyde. N-Acetyl-L-glutamate 5-semialdehyde + Orthophosphate + NADP+ <=> N-Acetyl-L-glutamate 5-phosphate + NADPH + H+ (R03443, EC 1.2.1.38). Catalysed by N-acetyl-gamma-glutamyl-phosphate reductase: argC (GNG26_21555).
(4) N-Acetyl-L-glutamate 5-semialdehyde => N-Acetylornithine. N-Acetylornithine + 2-Oxoglutarate <=> N-Acetyl-L-glutamate 5-semialdehyde + L-Glutamate (R02283, EC 2.6.1.11). Catalysed by acetylornithine/N-succinyldiaminopimelate aminotransferase: astC (GNG26_20300).
(5) N-Acetylornithine => L-Ornithine. N-Acetylornithine + H2O <=> Acetate + L-Ornithine (R00669, EC 3.5.1.16). Catalysed by acetylornithine deacetylase: argE (GNG26_21560).

Reaction sequence 2:
(1) Carbamoyl phosphate + L-Ornithine => L-Citrulline. Carbamoyl phosphate + L-Ornithine <=> Orthophosphate + L-Citrulline (R01398, EC 2.1.3.3). Catalysed by ornithine carbamoyltransferase: argF (GNG26_02280).
(2) L-Citrulline + L-Aspartate => N-(L-Arginino)succinate. ATP + L-Citrulline + L-Aspartate <=> AMP + Diphosphate + N-(L-Arginino)succinate (R01954, EC 6.3.4.5). Catalysed by argininosuccinate synthase: argG (GNG26_19385).
(3) N-(L-Arginino)succinate => L-Arginine + Fumarate. N-(L-Arginino)succinate <=> Fumarate + L-Arginine (R01086, EC 4.3.2.1). Catalysed by argininosuccinate lyase: argH (GNG26_21545).

Reaction sequence 3 (genes listed for only part of it):
(1) Ammonia => L-Glutamine. ATP + L-Glutamate + Ammonia <=> ADP + Orthophosphate + L-Glutamine (R00253, EC 6.3.1.2). Catalysed by glutamine synthetase: GNG26_22135.
(2) L-Glutamine => Carbamoyl phosphate. 2 ATP + L-Glutamine + HCO3- + H2O <=> 2 ADP + Orthophosphate + L-Glutamate + Carbamoyl phosphate (R00575, EC 6.3.5.5). Catalysed by carbamoyl-phosphate synthase large subunit: carB (GNG26_03220); carbamoyl-phosphate synthase small subunit: carA (GNG26_03215).
(3) Carbamoyl phosphate => L-Citrulline. Reaction R01398 (argF), as in step 1 of reaction sequence 2.
(4) L-Citrulline => N-(L-Arginino)succinate. Reaction R01954 (argG), as in step 2 of reaction sequence 2.
(5) N-(L-Arginino)succinate => L-Arginine. Reaction R01086 (argH), as in step 3 of reaction sequence 2.
(6) L-Arginine => CO2 + Ammonia. Reaction R13308. No gene is listed for this step.

Further reactions:
N-Acetyl-L-citrulline => L-Citrulline. N-Acetyl-L-citrulline + H2O <=> Acetate + L-Citrulline (R09107, EC 3.5.1.16). Catalysed by acetylornithine deacetylase: argE.
Ammonia <=> Carbamoyl phosphate. ATP + Ammonia + HCO3- <=> ADP + Carbamoyl phosphate + H2O (R00150, EC 2.7.2.2). Catalysed by carbamate kinase: GNG26_17275.
L-Glutamate <=> Ammonia. L-Glutamate + NADP+ + H2O <=> 2-Oxoglutarate + Ammonia + NADPH + H+ (R00248, EC 1.4.1.4). Catalysed by glutamate dehydrogenase (NADP+): GNG26_09010.
L-Glutamine => Ammonia. L-Glutamine + H2O <=> L-Glutamate + Ammonia (R00256, EC 3.5.1.2, 6.3.5.5). Catalysed by glutaminase: glsB (GNG26_10915); carbamoyl-phosphate synthase large subunit: carB; carbamoyl-phosphate synthase small subunit: carA.
Urea <=> Urea-1-carboxylate. ATP + Urea + HCO3- <=> ADP + Orthophosphate + Urea-1-carboxylate (R00774, EC 6.3.4.6). Catalysed by urea/guanidine carboxylase: uca (GNG26_10625).
Urea-1-carboxylate => CO2. Urea-1-carboxylate + H2O <=> 2 CO2 + 2 Ammonia (R00005, EC 3.5.1.54). Catalysed by allophanate hydrolase: atzF (GNG26_10630).
Urea => Ammonia + HCO3-. Urea + 2 H2O <=> HCO3- + 2 Ammonia (R13420, EC 3.5.1.5). Catalysed by urease subunit alpha: ureC (GNG26_18935); urease subunit beta: GNG26_18930; urease subunit gamma: GNG26_18925.
2-Oxoglutarate => L-Glutamate. L-Alanine + 2-Oxoglutarate <=> Pyruvate + L-Glutamate (R00258, EC 2.6.1.2). Catalysed by alanine-synthesizing transaminase: GNG26_15665.
2-Oxoglutarate => L-Glutamate. L-Aspartate + 2-Oxoglutarate <=> Oxaloacetate + L-Glutamate (R00355, EC 2.6.1.1). Catalysed by aspartate aminotransferase: GNG26_07455.

The pathway described above: Arginine biosynthesis - Leclercia sp. J807
KEGG pathway lea00220
Class: Metabolism > Amino acid metabolism

Modules complete in this genome:
Ornithine biosynthesis, glutamate => ornithine (M00028)
Arginine biosynthesis, ornithine => arginine (M00844)
